One subsystem of SRR9220208.asm1 (Gibbons-Lab/2021_microbiome_course_data), a genome-scale metabolic model of an organism or community that the file does not name: 15 reactions.
The model file names no subsystems; reactions are grouped by the subsystem or pathway that their identifiers have in BiGG, VMH, KEGG or MetaCyc, so a group may be only a fragment of its pathway.

1. 2 5 diketo D gluconate transport via diffusion  extracellular to periplasm
   2,5-diketo-D-gluconate [extracellular space] ⇌ 2,5-diketo-D-gluconate [periplasm]

2. 4 Oxopentanoate transport via diffusion
   4 Oxopentanoate [extracellular space] ⇌ 4 Oxopentanoate [periplasm]

3. L Carnosine transport via diffusion  extracellular to periplasm
   L-Carnosine [extracellular space] ⇌ L-Carnosine [periplasm]

4. Creatine transport via diffusion  extracellular to periplasm
   Creatine cytosol [extracellular space] ⇌ Creatine cytosol [periplasm]

5. Ferric-dicitrate transport via ton system (extracellular)
   Fe(III)dicitrate [extracellular space] + H+ [periplasm] → Fe(III)dicitrate [periplasm] + H+ [cytosol]
   MetaNetX MNXR99509

6. Fe-enterobactin transport via ton system (extracellular)
   Fe-enterobactin [extracellular space] + H+ [periplasm] → Fe-enterobactin [periplasm] + H+ [cytosol]
   MetaNetX MNXR99549

7. L Glycinylglycine transport via diffusion  extracellular to periplasm
   Glycylglycine [extracellular space] ⇌ Glycylglycine [periplasm]

8. Bicarbonate transport via diffusion (extracellular to periplasm)
   Bicarbonate [extracellular space] ⇌ Bicarbonate [periplasm]
   Rhea 28695, 28696; MetaNetX MNXR100484

9. Indole 3 acetate transport  exterior
   Indole 3 acetate [periplasm] ⇌ Indole 3 acetate [extracellular space]

10. Maltohexaose transport via diffusion (extracellular to periplasm) irreversible
   Maltohexaose [extracellular space] → Maltohexaose [periplasm]
   MetaNetX MNXR101354

11. MaltoseMaltotriose transport via diffusion (extracellular to periplasm) irreversible
   Maltose [extracellular space] → Maltose [periplasm]
   Rhea 33171, 33172; MetaNetX MNXR101364

12. Protoheme transport irreversible out via diffusion (periplasm to extracellular)
   Protoheme [periplasm] → Protoheme [extracellular space]
   MetaNetX MNXR102625

13. R 3 Hydroxy acid transport diffusion C101  extracellular to periplasm
   3 Hydroxy 4Z decenic acid [periplasm] ⇌ 3 Hydroxy 4Z decenic acid [extracellular space]

14. Salmochelin S4 Fe III transport via ton system extracellular
   H+ [periplasm] + Salmochelin-S4-Fe-III [extracellular space] → H+ [cytosol] + Salmochelin-S4-Fe-III [periplasm]
   MetaNetX MNXR104258

15. Trinitrotoluene transport via diffusion  extracellular to periplasm  irreversible
   2 4 6 Trinitrotoluene [extracellular space] → 2 4 6 Trinitrotoluene [periplasm]

Subsystem: Transport, Outer Membrane